SRR9275321.asm1 (Gibbons-Lab/2021_microbiome_course_data), a genome-scale metabolic model of an organism or community that the file does not name: subsystems with one or two reactions
The model file names no subsystems; reactions are grouped by the subsystem or pathway that their identifiers have in BiGG, VMH, KEGG or MetaCyc, so a group may be only a fragment of its pathway.

Pantothenate and CoA biosynthesis
- 2-Dehydropantoate <=> 3-Methyl-2-oxobutanoate + Formaldehyde in the cytosol. 2-dehydropantoate formaldehyde-lyase (3-methyl-2-oxobutanoate-forming) (EC 2.1.2.11, 4.1.2.12), no gene assigned.

Benzoate degradation
- CoA + 3-Oxoadipyl-CoA => Acetyl-CoA + Succinyl-CoA in the cytosol. 3-oxoadipyl-CoA thiolase (EC 2.3.1.16, 2.3.1.174), no gene assigned.
- 4-Carboxymuconolactone + H+ => 5-Oxo-4,5-dihydrofuran-2-acetate + CO2 in the cytosol. 4 carboxymuconolactone decarboxylase (EC 4.1.1.44), encoded by k141_37_20.

Aminosugars metabolism
- N-Acetyl-D-glucosamine 6-phosphate <=> N-Acetyl-D-glucosamine 1-phosphate in the cytosol. Phosphoacetylglucosamine mutase (EC 5.4.2.3), encoded by k141_25_73.

Riboflavin metabolism
- FMN C17H19N4O9P + H2O => Phosphate + Riboflavin C17H20N4O6 in the cytosol. Acid phosphatase (FMN) (EC 3.1.3.102, 3.1.3.2), encoded by k141_33_280 or k141_34_108.
- 2 5 Diamino 6 hydroxy 4 5 phosphoribosylamino pyrimidine + H2O + H+ => 5-Amino-6-(5'-phosphoribosylamino)uracil + Ammonium in the cytosol. Diaminohydroxyphosphoribosylaminopyrimidine deaminase, encoded by k141_33_262.

Selenoamino acid metabolism
- O-Acetyl-L-serine + Selenide => Acetate + Selenocysteine in the cytosol. O3-Acetyl-L-serine acetate-lyase (adding hydrogen sulfide), cytosol (EC 2.5.1.47), encoded by k141_33_189.
- NADPH + Selenocysteine => L-Alanine + NADP+ + Selenide in the cytosol. Selenocysteine lyase (nadph), encoded by k141_37_169.

Lysine biosynthesis
- L-Glutamate + N-Acetyl-L-2-amino-6-oxopimelate <=> 2-Oxoglutarate + N6-Acetyl-LL-2,6-diaminoheptanedioate in the cytosol. E N-acetyl-L,L-diaminopimelate aminotransferase (EC 2.6.1.-), encoded by k141_34_43.
- H2O + N6-Acetyl-LL-2,6-diaminoheptanedioate <=> LL-2,6-Diaminoheptanedioate + Acetate in the cytosol. N-acetyl-L,L-diaminopimelate deacetylase (EC 3.5.1.47), encoded by k141_34_107.

Nucleotides
- DAMP + DATP <=> 2 DADP in the cytosol. Adenylate kinase (d form), encoded by k141_33_328.
- ADPglucose + H2O => AMP + D-Glucose 1-phosphate + 2 H+ in the cytosol. ADPglucose diphosphatase (EC 3.6.1.13, 3.6.1.21, 3.6.1.9), encoded by k141_37_256.

Amino acid metabolism: Cysteine and Methionine metabolism
- O Acetyl L homoserine + Hydrogen sulfide => Acetate + L-Homocysteine + H+ in the cytosol. O-aceytlhomoserine thiol lyase, encoded by k141_33_259 or k141_33_71.

IMP Biosynthesis
- 5-amino-1-(5-phospho-D-ribosyl)imidazole + CO2 <=> 5-amino-1-(5-phospho-D-ribosyl)imidazole-4-carboxylate + H+ in the cytosol. Phosphoribosylaminoimidazole carboxylase (EC 4.1.1.21), encoded by k141_33_161 or k141_33_162 or (k141_33_161 and k141_33_162).

Stickland Reaction
- (S)-3-Methyl-2-oxopentanoate + L-Glutamate <=> 2-Oxoglutarate + L-Isoleucine in the cytosol. Branched-chain-amino-acid transaminase, encoded by k141_37_136 or k141_38_84.
- 2-Oxoglutarate + D-Alanine <=> D-Glutamate + Pyruvate in the cytosol. D-alanine transaminase (EC 2.6.1.21), encoded by k141_22_110.

Glycerolipid metabolism
- D-Glyceraldehyde + H+ + NADPH <=> Glycerol + NADP+ in the cytosol. Alcohol dehydrogenase  glycerol  NADP (EC 1.1.1.2, 1.1.1.21, 1.1.1.372, 1.1.1.72), encoded by k141_22_8 or k141_33_277 or k141_33_351 or k141_34_349 or k141_37_1.
- ATP + Dihydroxyacetone => ADP + Dihydroxyacetone phosphate + H+ in the cytosol. Dihydroxyacetone kinase (EC 2.7.1.29), encoded by k141_9_21.

Other Amino Acid Metabolism
- Acetamide + H2O => Acetate + Ammonium in the cytosol. Amidase (EC 3.5.1.4), encoded by k141_22_88.
- Choline + NAD+ => Betaine aldehyde + H+ + NADH in the cytosol. Choline dehydrogenase (EC 1.1.1.1), encoded by k141_33_277 or k141_33_351.

Ubiquinone and other terpenoid-quinone biosynthesis
- 2-Demethylmenaquinol 8 + S-Adenosyl-L-methionine => S-Adenosyl-L-homocysteine + 3 H+ + Menaquinone 8 in the cytosol. AMMQLT8_2, no gene assigned.
- All-trans-Heptaprenyl diphosphate + Isopentenyl diphosphate => All-trans-Octaprenyl diphosphate + Diphosphate in the cytosol. R05611, no gene assigned.

Phenylalanine, tyrosine and tryptophan biosynthesis
- Chorismate + Ammonium => Anthranilate + H2O + H+ + Pyruvate in the cytosol. Anthranilate synthase 2 (EC 4.1.3.27), encoded by k141_37_91 or k141_38_46 or (k141_37_91 and k141_38_46).

Cofactor and Prosthetic Group Biosynthesis, Pantothenate and CoA Biosynthesis
- ATP + H+ + Pantetheine 4'-phosphate => Dephospho-CoA + Diphosphate in the cytosol. ATP:pantetheine-4'-phosphate adenylyltransferase (EC 2.7.7.3), encoded by k141_36_56.

Alanine, aspartate and glutamate metabolism
- L-Aspartate + H+ => L-Alanine + CO2 in the cytosol. Aspartate 4-decarboxylase (EC 4.1.1.12), encoded by k141_30_12.

Cell Envelope Biosynthesis, Cellulose Metabolism
- Cellobiose + H2O => 2 D-Glucose in the periplasm. Beta glucosidase  periplasmic, encoded by k141_30_37.

Cellulose Metabolism
- Cellobiose + Phosphate <=> D-Glucose 1-phosphate + D-Glucose in the cytosol. Cellobiose phosphorylase (EC 2.4.1.20), encoded by k141_33_237.

Carbon metabolism
- Carbon monoxide + 2 Oxidized ferredoxin + H2O <=> CO2 + 2 Reduced ferredoxin + 2 H+ in the cytosol. MNXR26399, no gene assigned.

Heavy Metal Tolerance
- Copper [cytosol] + H+ [periplasm] + Potassium [periplasm] => Copper [periplasm] + H+ [cytosol] + Potassium [cytosol]. Copper  Cu2  transport out via proton antiport  periplasm, encoded by k141_34_296.

Membrane bioenergetics
- 2 H+ [cytosol] + Menaquinol 7 [cytosol] + 0.5 O2 [cytosol] => H2O [cytosol] + 2 H+ [extracellular space] + Menaquinone 7 [cytosol]. Menaquinol oxidase  71 protons, encoded by k141_22_20.

One carbon pool by folate
- 7,8-Dihydrofolate + H+ + NADH => NAD+ + 5,6,7,8-Tetrahydrofolate in the cytosol. Dihydrofolate reductase (NAD+) (EC 1.5.1.3), encoded by k141_33_282.
- S Aminomethyldihydrolipoylprotein CH6NS2X + 5,6,7,8-Tetrahydrofolate => Dihydrolipolprotein H2S2X + 5,10-Methylenetetrahydrofolate + Ammonium in the cytosol. Glycine cleavage complex (EC 2.1.2.10), encoded by k141_25_29.

Alternate Carbon, Ascorbate and Aldarate Metabolism
- 2,5-diketo-D-gluconate + H+ + NADPH => 2-Dehydro-D-gluconate + NADP+ in the cytosol. 2 5 diketo D gluconate reductase, encoded by k141_34_349.
- D-Glucuronate + H2O + NAD+ <=> D-Glucarate + 2 H+ + NADH in the cytosol. Glucoronate dehydrogenase, no gene assigned.

Alternate Carbon and Nitrogen source, D Amino acids Metabolism
- L-Methionine <=> D-Methionine in the cytosol. Methionine racemase, no gene assigned.

NAD Metabolism
- Deamino-NAD+ + H2O => AMP + 2 H+ + Nicotinate D-ribonucleotide in the cytosol. Deamino-NAD+ nucleotidohydrolase (EC 3.6.1.22, 3.6.1.9), encoded by k141_25_27.
- ATP + Deamino-NAD+ + L-Glutamine + H2O => AMP + L-Glutamate + H+ + NAD+ + Diphosphate in the cytosol. Nicotinate-mononucleotide adenylyltransferase (EC 6.3.5.1), encoded by k141_34_106.

Pyrimidine catabolism
- 5,6-dihydrouracil + NADP+ <=> H+ + NADPH + Uracil in the cytosol. Dihydrouracil dehydrogenase (NADP) (EC 1.3.1.2), encoded by k141_37_115 or (k141_37_115 and k141_38_66).

Methionine Salvage
- 2,3-diketo-5-methylthio-1-phosphopentane + H2O => 1,2-Dihydroxy-5-(methylthio)pent-1-en-3-one + Phosphate in the cytosol. Enolase-phosphatase E1 (EC 3.1.3.77), no gene assigned.

Fatty Acid Degradation
- ATP + CoA + Tetradecanoate (n-C14:0) => AMP + Diphosphate + Tetradecanoyl-CoA (n-C14:0CoA) in the cytosol. Fatty acid  CoA ligase  tetradecanoate, encoded by k141_22_21 or k141_37_101 or k141_37_106 or k141_37_158.
- (R)-3-Hydroxybutyryl-CoA + H2O => (R)-3-Hydroxybutanoate + CoA + H+ in the cytosol. R hydroxy acyl CoA thioesterase  C40, encoded by k141_33_266.

Energy Production and Conversion
- FADH2 + Menaquinone 7 => FAD + Menaquinol 7 in the cytosol. FADH2 dehydrogenase (menaquinone 7 as acceptor), no gene assigned.
- Glyceraldehyde 3-phosphate + NAD+ + Phosphate => 3-Phospho-D-glyceroyl phosphate + NADH + H+ in the cytosol. Glyceraldehyde-3-phosphate dehydrogenase, encoded by k141_34_260.

Methane metabolism
- Formate + NAD+ => CO2 + NADH in the cytosol. Formate dehydrogenase (EC 1.2.1.2), encoded by k141_33_363.

Oxidoreduction of electron transfer metabolites
- Oxidized ferredoxin + Hydrogen => Reduced ferredoxin + 2 H+ in the cytosol. FNRR3, no gene assigned.
- H+ + NADPH + Succinyl-CoA <=> CoA + NADP+ + Succinic semialdehyde in the cytosol. Succinyl-coA reductase (NADPH) (EC 1.2.1.76), encoded by k141_33_351.

Cholesterol metabolism
- Farnesyl diphosphate + Isopentenyl diphosphate => Geranylgeranyl diphosphate + Diphosphate in the cytosol. Farnesyltranstransferase (EC 2.5.1.29), encoded by k141_34_196 or k141_34_374.

Lysine degradation
- Glutaryl-CoA mitochondria <=> Crotonoyl-CoA + CO2 + H+ in the cytosol. GCDH, no gene assigned.
- 2 Oxoadipate + Lipoamide + H+ => S-Glutaryldihydrolipoamide + CO2 in the cytosol. OGDE1, no gene assigned.

Glucan Metabolism
- Beta-1,3/1,4-glucan (Barley, n=4, Glc beta1->3,4 Glc) + 3 H2O => 4 D-Glucose in the cytosol. Glucan hydrolysis by beta-1,4- and beta-1,3 glucosidase, encoded by k141_30_37 or k141_30_43.
- Beta-1,3/1,4-glucan (Barley, n=6, Glc beta1->3,4 Glc) + 5 H2O => 6 D-Glucose in the cytosol. Glucan hydrolysis by beta-1,4- and beta-1,3 glucosidase, encoded by k141_30_37 or k141_30_43.

Putative Transporters
- 4-Aminobutanoate [cytosol] + L-Glutamate [extracellular space] <=> 4-Aminobutanoate [extracellular space] + L-Glutamate [cytosol]. 4-aminobutyrate/glutamate antiport, encoded by k141_25_75.

Sulfite metabolism
- Mercaptopyruvate + Sulfite => Pyruvate + Thiosulfate in the cytosol. 3-Mercaptopyruvate:Cyanide Sulfurtransferase, no gene assigned.

Citrate cycle (TCA cycle)
- Isocitrate + NAD+ <=> 2-Oxoglutarate + CO2 + NADH in the cytosol. Isocitrate dehydrogenase (NAD) (EC 1.1.1.286, 1.1.1.41), encoded by k141_25_34.

Lipids
- Acetyl-CoA + 17 H+ + 6 Malonyl CoA + 12 NADPH => 6 CO2 + 7 CoA + 5 H2O + 12 NADP+ + Tetradecanoate (n-C14:0) in the cytosol. B-ketoacyl synthetase (n-C14:0) (EC 2.3.1.41), encoded by k141_26_12.

Fatty acid elongation
- Acetyl-CoA + 20 H+ + 7 Malonyl CoA + 14 NADPH => 7 CO2 + 8 CoA + 6 H2O + Hexadecanoate (n-C16:0) + 14 NADP+ in the cytosol. B-ketoacyl synthetase (palmitate, n-C16:0) (EC 2.3.1.41, 2.3.1.85), encoded by k141_26_12.

L-alpha-aminoadipic acid (L-AAA) biosynthesis
- 2-Oxoglutarate + L-Lysine <=> L 2 Aminoadipate 6 semialdehyde + L-Glutamate in the cytosol. R00457, no gene assigned.

Laminarine Metabolism
- H2O + Laminaribiose => 2 D-Glucose in the cytosol. Laminaribiase, encoded by k141_30_37 or k141_30_43.

Terpenoid backbone biosynthesis
- 2-C-methyl-D-erythritol 2,4-cyclodiphosphate + Reduced ferredoxin + H+ <=> Oxidized ferredoxin + 1-hydroxy-2-methyl-2-(E)-butenyl 4-diphosphate + H2O in the cytosol. MECDPDH4E, encoded by k141_34_377.
- 2-C-methyl-D-erythritol 2,4-cyclodiphosphate + NADPH => 1-hydroxy-2-methyl-2-(E)-butenyl 4-diphosphate + H2O + NADP+ in the cytosol. 2C-methyl-D-erythritol 2,4 cyclodiphosphate dehydratase, encoded by k141_34_377.

Mannitol Metabolism
- D-Mannitol + NAD+ => D-Fructose + H+ + NADH in the cytosol. Mannitol dehydrogenase (fructose) (EC 1.1.1.11, 1.1.1.67), no gene assigned.
- D-Mannitol + NAD+ <=> H+ + D-Mannose + NADH in the cytosol. Mannitol dehydrogenase (EC 1.1.1.255), no gene assigned.

Cofactor biosynthesis: Folate biosynthesis
- 2 H+ + 5,10-Methylenetetrahydrofolate + NADPH => 5-Methyltetrahydrofolate + NADP+ in the cytosol. 5, 10 methylenetetrahydrofolate reductase NADPH (EC 1.5.1.20), encoded by k141_37_122.

Nicotinate and nicotinamide metabolism
- H+ + Nicotinate + 5-Phospho-alpha-D-ribose 1-diphosphate <=> Nicotinate D-ribonucleotide + Diphosphate in the cytosol. NAPRTase (rev) (EC 2.4.2.11), encoded by k141_36_58.

Channel-type facilitator
- Nitrite [cytosol] <=> Nitrite [extracellular space]. Nitrite transport, extracellular, no gene assigned.
- Zinc [extracellular space] => Zinc [cytosol]. Cation Diffusion Facilitator (Cdf) Tcdb:2.A.4.2.3, encoded by k141_37_8.

beta-Alanine metabolism
- L-Carnosine + H2O => Beta-Alanine + L-Histidine in the cytosol. Nalpha-(beta-alanyl)-L-histidine hydrolase IR, encoded by k141_34_60.

Other
- H+ + Ammonia <=> Ammonium in the cytosol. Ammomnium proton dissociation, spontaneous (no gene).

NO3 transport
- Nitrate [extracellular space] <=> Nitrate [cytosol]. Nitrate transport, extracellular, no gene assigned.

Biomass and maintenance functions
- ATP + H2O => ADP + H+ + Phosphate in the cytosol. Nucleoside-triphosphatase (ATP) (EC 3.6.1.15, 3.6.1.3, 3.6.1.5, 3.6.1.8, 3.6.3.1, 3.6.3.10, 3.6.3.11, 3.6.3.12, 3.6.3.14, 3.6.3.15, 3.6.3.16, 3.6.3.17, 3.6.3.18, 3.6.3.19, 3.6.3.2, 3.6.3.20, 3.6.3.21, 3.6.3.22, 3.6.3.23, 3.6.3.24, 3.6.3.25, 3.6.3.26, 3.6.3.27, 3.6.3.28, 3.6.3.29, 3.6.3.3, 3.6.3.30, 3.6.3.31, 3.6.3.32, 3.6.3.33, 3.6.3.34, 3.6.3.35, 3.6.3.36, 3.6.3.37, 3.6.3.38, 3.6.3.39, 3.6.3.4, 3.6.3.40, 3.6.3.41, 3.6.3.42, 3.6.3.43, 3.6.3.44, 3.6.3.46, 3.6.3.47, 3.6.3.48, 3.6.3.49, 3.6.3.5, 3.6.3.50, 3.6.3.51, 3.6.3.52, 3.6.3.53, 3.6.3.54, 3.6.3.6, 3.6.3.7, 3.6.3.8, 3.6.3.9, 3.6.4.1, 3.6.4.10, 3.6.4.11, 3.6.4.12, 3.6.4.13, 3.6.4.2, 3.6.4.3, 3.6.4.4, 3.6.4.5, 3.6.4.6, 3.6.4.7, 3.6.4.8, 3.6.4.9), encoded by k141_35_27.
- ATP + H2O => ADP + H+ + Phosphate in the cytosol. ATP maintenance requirement (EC 3.6.1.15, 3.6.1.3, 3.6.1.5), no gene assigned.

ORN transport
- ATP [cytosol] + H2O [cytosol] + Ornithine [extracellular space] => ADP [cytosol] + H+ [cytosol] + Ornithine [cytosol] + Phosphate [cytosol]. Ornithine transport via ABC system (EC 3.6.3.21), encoded by k141_33_172.

Vitamin B6 metabolism
- 2-Oxoglutarate + Pyridoxamine 5'-phosphate => D-Glutamate + Pyridoxal 5'-phosphate in the cytosol. P52O, no gene assigned.

Aromatic Acid Breakdown
- Phenylacetic acid [extracellular space] <=> Phenylacetic acid [periplasm]. Phenylacetic acid transport via outer membrane porin, no gene assigned.

TCA cycle
- ATP + Bicarbonate + Pyruvate => ADP + H+ + Oxaloacetate + Phosphate in the cytosol. Pyruvate carboxylase (EC 6.4.1.1), encoded by k141_38_88.
- Dihydrolipoamide + NAD+ => H+ + Lipoamide + NADH in the cytosol. Pyruvate dehydrogenase (dihydrolipoamide dehydrogenase) reversible (EC 1.8.1.4), encoded by k141_34_58.

Phenylalanine metabolism
- H2O + O2 + Phenethylamine => Hydrogen peroxide + Ammonium + Phenylacetaldehyde in the cytosol. Phenethylamine oxidase (EC 1.4.3.21, 1.4.3.22, 1.4.3.4, 1.4.3.6), no gene assigned.

Pyruvate metabolism/TCA Reactions
- Bicarbonate + Phosphoenolpyruvate => Oxaloacetate + Phosphate in the cytosol. Phosphoenolpyruvate carboxylase, encoded by k141_38_33.

Calvin cycle/Pentose phosphate pathway
- D-Fructose 6-phosphate + Phosphate => Acetyl phosphate + D-Erythrose 4-phosphate + H2O in the cytosol. Phosphoketolase (fructose-6-phosphate utilizing), encoded by k141_37_196.

Propanoate metabolism
- ATP + Bicarbonate + Propanoyl-CoA => ADP + H+ + (S)-Methylmalonyl-CoA + Phosphate in the cytosol. Propionyl-CoA carboxylase (EC 6.4.1.3), encoded by k141_36_85 or (k141_36_85 and k141_38_88).

Inorganic polyphosphates metabolism
- 47 GDP + Polyphosphate 50 => 47 GTP + Inorganic triphosphate in the cytosol. Polyphosphate utilization  GDP dependent, encoded by k141_38_144.
- 47 ATP + Inorganic triphosphate <=> 47 ADP + Polyphosphate 50 in the cytosol. Polyphosphate kinase  PolyP synthesis, encoded by k141_38_144.

CoA Biosynthesis
- D-4'-Phosphopantothenate + ATP + L-Cysteine => N-((R)-4-Phosphopantothenoyl)-L-cysteine + AMP + H+ + Diphosphate in the cytosol. 4'-Phosphopantothenate:L-cysteine ligase (EC 6.3.2.5), encoded by k141_33_195.

Translation
- Alpha-D-Ribose 5-phosphate + Uracil => H2O + Pseudouridine 5 phosphate in the cytosol. Pseudouridylate synthase, encoded by k141_33_199 or k141_34_323.

Raffinose Metabolism
- H2O + Raffinose => D-Fructose + Melibiose in the cytosol. Raffinose hydrolyzing enzyme (EC 3.2.1.26), encoded by k141_34_357.

Alternate Carbon source
- H2O + Raffinose => D-Fructose + Melibiose in the periplasm. Raffinose hydrolase (EC 3.2.1.26), encoded by k141_34_357.

MAL transport
- L-Malate [cytosol] + Succinate [extracellular space] <=> L-Malate [extracellular space] + Succinate [cytosol]. SUCMALt, no gene assigned.

Phosphate and sulfur
- 3 H2O + Hydrogen sulfide + 3 NADP+ <=> 5 H+ + 3 NADPH + Sulfite in the cytosol. Sulfite reductase  NADPH2 (EC 1.8.1.2), no gene assigned.

Thiamin Biosynthesis
- L-Cysteine + 1-deoxy-D-xylulose + L-Tyrosine => 4-Hydroxy-benzyl alcohol + 4-Methyl-5-(2-hydroxyethyl)-thiazole + CO2 + H2O + 2 H+ + Ammonium + Pyruvate in the cytosol. THZSN, encoded by k141_38_106.

Tryptophan metabolism
- 2-Oxoglutarate + L-Tryptophan <=> L-Glutamate + Indolepyruvate in the cytosol. Tryptophan transaminase (EC 2.6.1.27), encoded by k141_30_12 or k141_36_25 or k141_36_75 or k141_37_45.

Aminosugar metabolism
- H2O + UDP-N-acetyl-D-glucosamine <=> N-Acetyl-D-mannosamine + H+ + UDP in the cytosol. UDP-N-acetyl-D-glucosamine 2-epimerase (Hydrolysis) (EC 3.2.1.183, 5.1.3.14, 5.1.3.7), encoded by k141_33_240.
- UDP-N-acetyl-D-glucosamine <=> UDP-N-acetyl-D-galactosamine in the cytosol. UDP-N-acetylglucosamine 4-epimerase (EC 5.1.3.2, 5.1.3.7), encoded by k141_33_279.

Peptidoglycan Metabolism
- Undecaprenyl-diphospho-N-acetylmuramoyl-L-alanyl-gamma-D-glutamyl-L-lysyl-D-alanyl-D-alanine + UDP-N-acetyl-D-glucosamine => H+ + Undecaprenyl-diphospho-N-acetylmuramoyl-(N-acetylglucosamine)-L-alanyl-gamma-D-glutamyl-L-lysyl-D-alanyl-D-alanine + UDP in the cytosol. UDP-N-acetylglucosamine-N-acetylmuramyl-(pentapeptide)pyrophosphoryl-undecaprenol N-acetylglucosamine transferase (EC 2.4.1.227), encoded by k141_34_281.

Coenzymes and prosthetic groups
- 5-amino-1-(5-phospho-D-ribosyl)imidazole + H2O => 4-Amino-5-hydroxymethyl-2-methylpyrimidine + Glycolaldehyde + 0.5 O2 + Phosphate in the cytosol. 4 amino 5 hydroxymethyl 2 methylpyrimidine synthetase, no gene assigned.